Bacillus_subtilis_subsp._subtilis_str._168_SEED_model (yw595/SEED): Valine, leucine and isoleucine degradation
Organism: Bacillus subtilis subsp. subtilis str. 168
22 reactions and 18 genes.
The model file names no subsystems; reactions are grouped by the subsystem or pathway that their identifiers have in BiGG, VMH, KEGG or MetaCyc, so a group may be only a fragment of its pathway.

1. Propanoyl-CoA:carbon-dioxide ligase (ADP-forming), EC 6.4.1.3
   ATP + Propionyl-CoA + H2CO3 -> ADP + Phosphate + H+ + D-methylmalonyl-CoA  (cytosol)
   Genes: peg.2396

2. (S)-3-Hydroxyisobutyryl-CoA hydro-lyase, EC 4.2.1.17
   H2O + Methacrylyl-CoA <-> (S)-3-Hydroxyisobutyryl-CoA  (cytosol)
   Genes: (peg.1719) or (peg.2857)

3. (S)-3-Hydroxy-3-methylglutaryl-CoA hydro-lyase, EC 4.2.1.18
   HMG-CoA <-> H2O + 3-Methylglutaconyl-CoA  (cytosol)
   Genes: peg.1825

4. 3-Methylcrotonoyl-CoA:carbon-dioxide ligase (ADP-forming), EC 6.4.1.4
   ATP + H2CO3 + Dimethylacryloyl-CoA <-> ADP + Phosphate + H+ + 3-Methylglutaconyl-CoA  (cytosol)
   Genes: peg.1824 and peg.1827 and peg.1828

5. (2S,3S)-3-hydroxy-2-methylbutanoyl-CoA:NAD+ oxidoreductase, EC 1.1.1.35
   NAD + 2-methyl-3-hydroxy-butyryl-CoA <-> NADH + H+ + 2-Methylacetoacetyl-CoA  (cytosol)
   Genes: peg.3289

6. Propanoyl-CoA:acetyl-CoA C-acyltransferase, EC 2.3.1.16
   Acetyl-CoA + Propionyl-CoA <-> CoA + 2-Methylacetoacetyl-CoA  (cytosol)
   Genes: (peg.3288) or (peg.1035) or (peg.2421)

7. 3-Methylbutanoyl-CoA:(acceptor) 2,3-oxidoreductase, EC 1.3.99.3
   FADH2 + Dimethylacryloyl-CoA -> FAD + Isovaleryl-CoA  (cytosol)
   Genes: peg.1830

8. 3-methylbutanoyl-CoA:enzyme N6-(dihydrolipoyl)lysine, EC 2.3.1.168
   Dihydrolipoamide + Isovaleryl-CoA <-> CoA + S-(3-Methylbutanoyl)-dihydrolipoamide-E  (cytosol)
   Genes: peg.2407

9. rxn07433, EC 1.2.4.4
   Lipoamide + 3-Methyl-1-hydroxybutyl-TPP <-> TPP + S-(3-Methylbutanoyl)-dihydrolipoamide-E  (cytosol)
   Genes: peg.2408 and peg.2409

10. rxn07431, EC 1.2.4.4
   Lipoamide + 2-Methyl-1-hydroxypropyl-TPP <-> TPP + S-(2-Methylpropionyl)-dihydrolipoamide  (cytosol)
   Genes: peg.2408 and peg.2409

11. rxn07430, EC 1.2.4.4
   TPP + H+ + 3-Methyl-2-oxobutanoate -> CO2 + 2-Methyl-1-hydroxypropyl-TPP  (cytosol)
   Genes: peg.2408 and peg.2409

12. rxn07435, EC 1.2.4.4
   Lipoamide + 2-Methyl-1-hydroxybutyl-TPP <-> TPP + S-(2-Methylbutanoyl)-dihydrolipoamide-E  (cytosol)
   Genes: peg.2408 and peg.2409

13. rxn07434, EC 1.2.4.4
   TPP + H+ + 3MOP -> CO2 + 2-Methyl-1-hydroxybutyl-TPP  (cytosol)
   Genes: peg.2408 and peg.2409

14. rxn07432, EC 1.2.4.4
   TPP + H+ + 4MOP -> CO2 + 3-Methyl-1-hydroxybutyl-TPP  (cytosol)
   Genes: peg.2408 and peg.2409

15. (S)-2-methylbutanoyl-CoA:enzyme N6-(dihydrolipoyl)lysine, EC 2.3.1.168
   Dihydrolipoamide + 2-Methylbutyryl-CoA <-> CoA + S-(2-Methylbutanoyl)-dihydrolipoamide-E  (cytosol)
   Genes: peg.2407

16. 2-methylpropanoyl-CoA:enzyme N6-(dihydrolipoyl)lysine, EC 2.3.1.168
   Dihydrolipoamide + Isobutyryl-CoA <-> CoA + S-(2-Methylpropionyl)-dihydrolipoamide  (cytosol)
   Genes: peg.2407

17. L-leucine:NAD+ oxidoreductase(deaminating), EC 1.4.1.9
   H2O + NAD + L-Leucine <-> NADH + NH3 + H+ + 4MOP  (cytosol)
   Genes: peg.2412

18. L-Leucine:2-oxoglutarate aminotransferase, EC 2.6.1.6
   2-Oxoglutarate + L-Leucine <-> L-Glutamate + 4MOP  (cytosol)
   Genes: (peg.240) or (peg.3860)

19. L-Isoleucine:2-oxoglutarate aminotransferase, EC 2.6.1.42
   L-Glutamate + 3MOP -> 2-Oxoglutarate + L-Isoleucine  (cytosol)
   Genes: (peg.240) or (peg.3860)

20. L-Valine:2-oxoglutarate aminotransferase, EC 2.6.1.6
   2-Oxoglutarate + L-Valine <-> L-Glutamate + 3-Methyl-2-oxobutanoate  (cytosol)
   Genes: (peg.240) or (peg.3860)

21. L-Valine:NAD+ oxidoreductase(deaminating), EC 1.4.1.9
   H2O + NAD + L-Valine <-> NADH + NH3 + H+ + 3-Methyl-2-oxobutanoate  (cytosol)
   Genes: peg.2412

22. (2S,3S)-3-Hydroxy-2-methylbutanoyl-CoA hydro-liase, EC 4.2.1.17
   2-methyl-3-hydroxy-butyryl-CoA <-> H2O + Tiglyl-CoA  (cytosol)
   Genes: peg.2857